Glyoxylate and dicarboxylate metabolism in Gardnerella vaginalis
Subsystem of 2702.99 (emmamglass/bacterialvaginosis_interactions), a genome-scale metabolic model of Gardnerella vaginalis. It holds 3 reactions and 4 genes.
The model file names no subsystems; reactions are grouped by the subsystem or pathway that their identifiers have in BiGG, VMH, KEGG or MetaCyc, so a group may be only a fragment of its pathway.
Identifiers like hae:halTADL_3051 are KEGG genes, often of other species, which seem to stand in for this genome's matching genes.

reaction | equation | compartment | EC | gene rule | PMID
rxn32194_c: Formyltetrahydrofolate Hydrolase | 10-Formyltetrahydrofolate + H2O <-> Formate + Tetrahydrofolate + H+ | cytosol | 3.5.1.10 | hae:halTADL_3051 | -
rxn35247_c: Phosphoglycolate Phosphatase, Glyoxysomal | 2-Phosphoglycolate + H2O -> Glycolate + Phosphate | cytosol | 3.1.3.18 | cgy:CGLY_10085 or gvg:HMPREF0421_20820 | -
rxn01305_c: 1,2-Ethanediol:Nad+ Oxidoreductase | 1,2-Ethanediol + NAD <-> NADH + H+ + Glycolaldehyde | cytosol | 1.1.1.77 | gvh:HMPREF9231_0868 | -

Genes: hae:halTADL_3051, cgy:CGLY_10085, gvg:HMPREF0421_20820, gvh:HMPREF9231_0868